# De Novo Triacylglycerol Biosynthesis TG(22:0/14:0/i-18:0) (SMP0109805, PW110848)

Organism: Bos taurus
Category: Metabolic

## Summary
A triglyceride (TG, triacylglycerol, TAG, or triacylglyceride) is an ester derived from glycerol and three fatty acids. Triglycerides are the main constituents of body fat in humans and other animals, as well as vegetable fat. They are also present in the blood to enable the bidirectional transference of adipose fat and blood glucose from the liver, and are a major component of human skin oils (Wikipedia). De novo biosynthesis of triglycerides is also known as the phosphatidic acid pathway, and it is mainly associated with the liver and adipose tissue. All membrane-localized enzymes are coloured dark green in the image. First, dihydroxyacetone phosphate (or glycerone phosphate) from glycolysis is used by the cytosolic enzyme glycerol-3-phosphate dehydrogenase [NAD(+)] to synthesize sn-glycerol 3-phosphate. Second, the mitochondrial outer membrane enzyme glycerol-3-phosphate acyltransferase esterifies an acyl-group to the sn-1 position of sn-glycerol 3-phosphate to form 1-acyl-sn-glycerol 3-phosphate (lysophosphatidic acid or LPA). The next three steps are localized to the endoplasmic reticulum membrane. The enzyme 1-acyl-sn-glycerol-3-phosphate acyltransferase converts LPA into phosphatidic acid (1,2-diacyl-sn-glycerol 3-phosphate) by esterifying an acyl-group to the sn-2 position of the glycerol backbone. Next, magnesium-dependent phosphatidate phosphatase catalyzes the conversion of phosphatidic acid into diacylglycerol. Last, the enzyme diacylglycerol O-acyltransferase synthesizes triacylglycerol from diacylglycerol and a fatty acyl-CoA.

## Steps
1. NADH + Dihydroxyacetone phosphate + Hydrogen Ion => NAD + Glycerol 3-phosphate; catalysed by Glycerol-3-phosphate dehydrogenase [NAD(+)], cytoplasmic (GPD1)
2. Docosanoyl-CoA + Glycerol 3-phosphate => Coenzyme A + LPA(22:0/0:0); catalysed by Dihydroxyacetone phosphate acyltransferase (GNPAT)
3. Transport: LPA(22:0/0:0) [Mitochondrial Outer Membrane] => LPA(22:0/0:0) [Endoplasmic Reticulum Membrane]
4. Tetradecanoyl-CoA + LPA(22:0/0:0) => Coenzyme A + PA(22:0/14:0); catalysed by 1-acyl-sn-glycerol-3-phosphate acyltransferase alpha (AGPAT1)
5. Water + PA(22:0/14:0) => DG(22:0/14:0/0:0) + Phosphate; catalysed by Lipin 1 (LPIN1)
6. Isooctadecanoyl-CoA + DG(22:0/14:0/0:0) => Coenzyme A + TG(22:0/14:0/i-18:0); catalysed by Diacylglycerol O-acyltransferase 1 (DGAT1)

## Linked pathways
Glycolysis via Dihydroxyacetone phosphate

## Proteins
Glycerol-3-phosphate dehydrogenase [NAD(+)], cytoplasmic (GPD1, Q5EA88); Dihydroxyacetone phosphate acyltransferase (GNPAT, A4IF87); Lipin 1 (LPIN1, E1BPE8); Diacylglycerol O-acyltransferase 1 (DGAT1, Q8MK44); 1-acyl-sn-glycerol-3-phosphate acyltransferase alpha (AGPAT1, Q95JH2)

## Metabolites
Coenzyme A; DG(22:0/14:0/0:0); Dihydroxyacetone phosphate; Docosanoyl-CoA; Glycerol 3-phosphate; Hydrogen Ion; Isooctadecanoyl-CoA; LPA(22:0/0:0); NAD; NADH; PA(22:0/14:0); Phosphate; TG(22:0/14:0/i-18:0); Tetradecanoyl-CoA; Water